1287066.3 (emmamglass/Bacterial_Pathogens_GENRE_Database): Chlorocyclohexane and chlorobenzene degradation
Organism: Enterococcus faecalis DENG1
13 reactions and 8 genes.
The model file names no subsystems; reactions are grouped by the subsystem or pathway that their identifiers have in BiGG, VMH, KEGG or MetaCyc, so a group may be only a fragment of its pathway.
Gene identifiers with a prefix, such as efl:EF62_2759, appear to be sequence matches in KEGG and can belong to other species.

- 4-Chlorocatechol + O2 → 5-Chloro-2-hydroxymuconic semialdehyde + H+ in the cytosol. rxn03706 (EC 1.13.11.2), encoded by efl:EF62_2759 or efa:EF0656.
- trans-4-Carboxymethylenebut-2-en-4-olide + H2O ⇌ Maleylacetate + H+ in the cytosol. 4-carboxymethylenebut-2-en-4-olide lactonohydrolase (EC 3.1.1.45), encoded by llu:AKJ09_01258.
- 4-Carboxymethylenebut-2-en-4-olide + H2O ⇌ H+ + Maleylacetate in the cytosol. 4-Carboxymethylenebut-2-en-4-olide lactonohydrolase (EC 3.1.1.45), encoded by llu:AKJ09_01258.
- 2,5-Dichloro-carboxymethylenebut-2-en-4-olide + H2O → 2,5-Dichloro-4-oxohex-2-enedioate + H+ in the cytosol. 4-carboxymethylenebut-2-en-4-olide lactonohydrolase (EC 3.1.1.45), encoded by llu:AKJ09_01258.
- 2,3,5-Trichlorodienelactone + H2O → 2,3,5-Trichloromaleylacetate + H+ in the cytosol. 2,3,5-trichlorodienelactone lactonohydrolase (EC 3.1.1.45), encoded by llu:AKJ09_01258.
- 2,6-Dichlorohydroquinone + H2O + O2 ⇌ Cl- + 2 H+ + 2-Chloromaleylacetate in the cytosol. 26DICHDIOX-RXN (EC 1.13.11.-), encoded by sch:Sphch_4024 or pig:EGT29_02090.
- 2,4,5-Trichloro-2,5-cyclohexadiene-1-ol + H2O ⇌ 2,5-Dichloro-2,5-cyclohexadiene-1,4-diol + H+ + Cl- in the cytosol. LINB2-RXN (EC 3.8.1.5), encoded by dia:Dtpsy_1592.
- 1,3,4,6-Tetrachloro-1,4-cyclohexadiene + H2O ⇌ H+ + Cl- + 2,4,5-Trichloro-2,5-cyclohexadiene-1-ol in the cytosol. 1,3,4,6-Tetrachloro-1,4-cyclohexadiene chlorohydrolase (EC 3.8.1.5), encoded by dia:Dtpsy_1592.
- beta-BHC + H2O ⇌ beta-2,3,4,5,6-Pentachlorocyclohexanol + H+ + Cl- in the cytosol. beta-hexachlorocyclohexane halidohydrolase (EC 3.8.1.5), encoded by dia:Dtpsy_1592.
- H2O + beta-2,3,4,5,6-Pentachlorocyclohexanol ⇌ beta-2,3,5,6-Tetrachloro-1,4-cyclohexanediol + H+ + Cl- in the cytosol. beta-2,3,4,5,6-Pentachlorocyclohexanol halidohydrolase (EC 3.8.1.5), encoded by dia:Dtpsy_1592.
- 3-Chloro-cis,cis-muconate + H+ ⇌ Protoanemonin + CO2 + Cl- in the cytosol. rxn03691 (EC 5.5.1.1), encoded by psuu:Psuf_018500.
- Chloroacetic acid + H2O ⇌ H+ + Cl- + Glycolate in the cytosol. Chloroacetic acid halidohydrolase (EC 3.8.1.2, 3.8.1.3), encoded by efa:EF0822.
- Protoanemonin + H2O ⇌ cis-Acetylacrylate + H+ in the cytosol. Protoanemonin lactonohydrolase (EC 3.1.1.45), encoded by llu:AKJ09_01258.